Pathway: beta-Lactam resistance - Corynebacterium glutamicum SCgG2
KEGG pathway cgg01501
Organism: Corynebacterium glutamicum SCgG2 (Prokaryotes > Bacteria > Actinomycetota > Corynebacterium)
The steps and any description are KEGG's general ones. This genome's genes are matched to them by orthology.
Class: Human Diseases > Drug resistance: antimicrobial

The beta-lactam antibiotics are the most widely used group of antibiotics, which exert their effect by interfering with the structural crosslinking of peptidoglycans in bacterial cell walls. Over the past decades, a rapid increase in the number of beta-lactam-resistant clinical isolates is observed. Bacterial resistance to beta-lactam antibiotics can be achieved by any of the following strategies: producing inactivating enzymes called beta-lactamases, altering the beta-lactam targets of penicillin-binding proteins (PBPs), reducing transport of beta-lactams into the periplasmic space via changes in porins, and using the mechanisms for exclusion of beta-lactams by way of efflux pumps. Resistance may result from intrinsic properties of organisms, through gene mutations, and through plasmid- and transposon-specified genes.

Interactions and regulation (reference wiring, genes placed by orthology)
* beta-Lactam antibiotics inhibits C629_10485 [ftsI].
* beta-Lactam antibiotics indirectly activates C629_11550 [oppA] group (C629_11550 [oppA], C629_09635 [oppA], C629_09640 [oppB], C629_09645 [oppC], C629_09650 [oppF]).
* C629_11550 [oppA] group indirectly activates C629_13980 [nagZ].

Genes
* C629_13980: hypothetical protein [K01207; EC 3.2.1.52]
* C629_11550: hypothetical protein [K15580]
* C629_09635: hypothetical protein [K15580]
* C629_09640: ABC-type peptide transport system, permease component [K15581]
* C629_09645: putative peptide transport system membrane protein [K15582]
* C629_09650: hypothetical protein [K10823, K15583]
* C629_10485: hypothetical protein [K03587; EC 3.4.16.4]
